Cardiolipin Biosynthesis CL(14:1(9Z)/18:1(11Z)/20:0/20:1(11Z)) (SMP0097524, PW098547)

Organism: Drosophila melanogaster
Category: Metabolite Pathway / Metabolic

Description:
Cardiolipin (CL) is an important component of the inner mitochondrial membrane where it constitutes about 20% of the total lipid composition. It is essential for the optimal function of numerous enzymes that are involved in mitochondrial energy metabolism (Wikipedia). Cardiolipin biosynthesis occurs mainly in the mitochondria, but there also exists an alternative synthesis route for CDP-diacylglycerol that takes place in the endoplasmic reticulum. This second route may supplement this pathway. All membrane-localized enzymes are coloured dark green in the image. First, dihydroxyacetone phosphate (or glycerone phosphate) from glycolysis is used by the cytosolic enzyme glycerol-3-phosphate dehydrogenase [NAD(+)] to synthesize sn-glycerol 3-phosphate. Second, the mitochondrial outer membrane enzyme glycerol-3-phosphate acyltransferase esterifies an acyl-group to the sn-1 position of sn-glycerol 3-phosphate to form 1-acyl-sn-glycerol 3-phosphate (lysophosphatidic acid or LPA). Third, the enzyme 1-acyl-sn-glycerol-3-phosphate acyltransferase converts LPA into phosphatidic acid (PA or 1,2-diacyl-sn-glycerol 3-phosphate) by esterifying an acyl-group to the sn-2 position of the glycerol backbone. PA is then transferred to the inner mitochondrial membrane to continue cardiolipin synthesis. Fourth, magnesium-dependent phosphatidate cytidylyltransferase catalyzes the conversion of PA into CDP-diacylglycerol. Fifth, CDP-diacylglycerol--glycerol-3-phosphate 3-phosphatidyltransferase synthesizes phosphatidylglycerophosphate (PGP). Sixth, phosphatidylglycerophosphatase and protein-tyrosine phosphatase dephosphorylates PGP to form phosphatidylglycerol (PG). Last, cardiolipin synthase catalyzes the synthesis of cardiolipin by transferring a phosphatidyl group from a second CDP-diacylglycerol to PG. It requires a divalent metal cation cofactor.

Steps:
1. NADH + Dihydroxyacetone phosphate + Hydrogen Ion => NAD + Glycerol 3-phosphate; catalysed by Glycerol-3-phosphate dehydrogenase [NAD(+)], cytoplasmic (Gpdh)
2. Myristoleoyl-CoA + Glycerol 3-phosphate => Coenzyme A + LPA(14:1(9Z)/0:0); catalysed by BcDNA.GH07066 (mino)
3. LPA(14:1(9Z)/0:0) + cis-Vaccenoyl-CoA => Coenzyme A + PA(14:1(9Z)/18:1(11Z)); catalysed by 1-acyl-sn-glycerol-3-phosphate acyltransferase (Agpat1)
4. Transport: PA(14:1(9Z)/18:1(11Z)) [Mitochondrial Outer Membrane] => PA(14:1(9Z)/18:1(11Z)) [Mitochondrial Inner Membrane]
5. Cytidine triphosphate + PA(14:1(9Z)/18:1(11Z)) => CDP-DG(14:1(9Z)/18:1(11Z)) + Pyrophosphate; catalysed by Phosphatidate cytidylyltransferase (CdsA-RA); EC 2.7.7.41
6. CDP-DG(14:1(9Z)/18:1(11Z)) + Glycerol 3-phosphate => Cytidine monophosphate + PGP(14:1(9Z)/18:1(11Z)); catalysed by CDP-diacylglycerol--glycerol-3-phosphate 3-phosphatidyltransferase (PL D); EC 2.7.8.5
7. PGP(14:1(9Z)/18:1(11Z)) + Water => PG(14:1(9Z)/18:1(11Z)) + Phosphate; catalysed by Phosphatidylglycerophosphatase and protein-tyrosine phosphatase 1 (PTPMT1)
8. CDP-DG(20:0/20:1(11Z)) + PG(14:1(9Z)/18:1(11Z)) => CL(14:1(9Z)/18:1(11Z)/20:0/20:1(11Z)) + Cytidine monophosphate; catalysed by Probable cardiolipin synthase (CMP-forming) (CLS)

Linked pathways:
Glycolysis via Dihydroxyacetone phosphate

Proteins:
Phosphatidate cytidylyltransferase (CdsA-RA, B6IDT4); BcDNA.GH07066 (mino, Q9Y137); 1-acyl-sn-glycerol-3-phosphate acyltransferase (Agpat1, Q9VYJ4); Glycerol-3-phosphate dehydrogenase [NAD(+)], cytoplasmic (Gpdh, Q9VML0); CDP-diacylglycerol--glycerol-3-phosphate 3-phosphatidyltransferase (PL D, Q9VE36); Phosphatidylglycerophosphatase and protein-tyrosine phosphatase 1 (PTPMT1, Q9VCI6); Probable cardiolipin synthase (CMP-forming) (CLS, Q9VBN4)

Metabolites:
CDP-DG(14:1(9Z)/18:1(11Z)); CDP-DG(20:0/20:1(11Z)); CL(14:1(9Z)/18:1(11Z)/20:0/20:1(11Z)); Coenzyme A; Cytidine monophosphate; Cytidine triphosphate; Dihydroxyacetone phosphate; Glycerol 3-phosphate; Hydrogen Ion; LPA(14:1(9Z)/0:0); Myristoleoyl-CoA; NAD; NADH; PA(14:1(9Z)/18:1(11Z)); PG(14:1(9Z)/18:1(11Z)); PGP(14:1(9Z)/18:1(11Z)); Phosphate; Pyrophosphate; Water; cis-Vaccenoyl-CoA

References:
PMID 21676256, PMID 22409430, PMID 21985965, PMID 10731132, PMID 12537568, PMID 12537572